Fatty acid degradation - Weissella ceti WS105
KEGG pathway wci00071
Organism: Weissella ceti WS105 (Prokaryotes > Bacteria > Bacilli > Weissella)
Projected from a reference pathway through KEGG orthologs, so not all of it need apply to this organism.
Class: Metabolism > Lipid metabolism

## Reactions
* 3-Oxohexanoyl-CoA <=> Butanoyl-CoA + Acetyl-CoA. Acetyl-CoA + Butanoyl-CoA <=> CoA + 3-Oxohexanoyl-CoA (R01177, EC 2.3.1.9). Catalysed by acetyl-CoA C-acetyltransferase: WS105_0706.
* Acetoacetyl-CoA <=> Acetyl-CoA. 2 Acetyl-CoA <=> CoA + Acetoacetyl-CoA (R00238, EC 2.3.1.9). Catalysed by acetyl-CoA C-acetyltransferase: WS105_0706.
* Primary alcohol <=> Aldehyde. Primary alcohol + NAD+ <=> Aldehyde + NADH + H+ (R00623, EC 1.1.1.1). Catalysed by acetaldehyde dehydrogenase / alcohol dehydrogenase: WS105_1227; alcohol dehydrogenase, propanol-preferring: WS105_0040.
